luteolin triglucuronide degradation in an organism or community that the file does not name
Subsystem of 376_genome (pavan-kumar-s/community_modelling), a genome-scale metabolic model of an organism or community that the file does not name. It holds 6 reactions and 4 genes.

- H2O2 + Methanol → 2 H2O + Formaldehyde in the cytosol. methanol:hydrogen-peroxide oxidoreductase (EC 1.11.1.6, 1.11.1.21), encoded by NODE_4_397805_396909 or NODE_7_113159_114595. KEGG R00602; MetaNetX MNXR103159.
- H2O + Luteolin 7-O-[beta-D-glucuronosyl-(1->2)-beta-D-glucuronide]-4'-O-beta-D- glucuronide → Glucuronate + Luteolin 7-O-beta-D-diglucuronide in the cytosol. beta-D-glucuronoside glucuronosohydrolase (EC 3.2.1.31), encoded by NODE_2_1017384_1019768 or NODE_2_394294_396669. KEGG R08127; MetaNetX MNXR111706.
- H2O + SN-38G → Glucuronate + SN-38 in the cytosol. SN38 glucuronide glucuronosohydrolase (EC 3.2.1.31), encoded by NODE_2_1017384_1019768 or NODE_2_394294_396669. KEGG R08260; MetaNetX MNXR111815.
- H2O + Luteolin 7-O-[beta-D-glucuronosyl-(1->2)-beta-D-glucuronide]-4'-O-beta-D- glucuronide → Luteolin 7-O-beta-D-diglucuronide + beta-D-Glucuronic acid in the cytosol. beta-D-glucuronoside glucuronosohydrolase (EC 3.2.1.31), encoded by NODE_2_1017384_1019768 or NODE_2_394294_396669.
- H2O + SN-38G → SN-38 + beta-D-Glucuronic acid in the cytosol. SN38 glucuronide glucuronosohydrolase (EC 3.2.1.31), encoded by NODE_2_1017384_1019768 or NODE_2_394294_396669.
- O2 + L-Phenylalanine → CO2 + H2O + 2-Phenylacetamide in the cytosol. L-phenylalanine:oxygen oxidoreductase (decarboxylating) (EC 1.11.1.7), encoded by NODE_4_397805_396909.

Genes: NODE_4_397805_396909, NODE_7_113159_114595, NODE_2_1017384_1019768, NODE_2_394294_396669